A KEGG organism pathway
Organism: Chlamydia psittaci 01DC11 (Prokaryotes > Bacteria > Chlamydiota > Chlamydia)
The steps and any description are KEGG's general ones. This genome's genes are matched to them by orthology.

Reaction sequence 1
1. Pyruvate + Thiamin diphosphate => 2-(alpha-Hydroxyethyl)thiamine diphosphate. Pyruvate + Thiamin diphosphate <=> 2-(alpha-Hydroxyethyl)thiamine diphosphate + CO2 (R00014, EC 1.2.4.1). Catalysed by pyruvate dehydrogenase E1 component subunit alpha: pdhA (CPS0A_0525); pyruvate dehydrogenase E1 component subunit beta: CPS0A_0524.
2. 2-(alpha-Hydroxyethyl)thiamine diphosphate + Enzyme N6-(lipoyl)lysine <=> [Dihydrolipoyllysine-residue acetyltransferase] S-acetyldihydrolipoyllysine + Thiamin diphosphate (R03270, EC 1.2.4.1). Catalysed by pyruvate dehydrogenase E1 component subunit alpha: pdhA; pyruvate dehydrogenase E1 component subunit beta: CPS0A_0524.
3. [Dihydrolipoyllysine-residue acetyltransferase] S-acetyldihydrolipoyllysine <=> Acetyl-CoA + Enzyme N6-(dihydrolipoyl)lysine. Acetyl-CoA + Enzyme N6-(dihydrolipoyl)lysine <=> CoA + [Dihydrolipoyllysine-residue acetyltransferase] S-acetyldihydrolipoyllysine (R02569, EC 2.3.1.12). Catalysed by pyruvate dehydrogenase E2 component (dihydrolipoyllysine-residue acetyltransferase): CPS0A_0523.
  Alternative to steps 1-3: Pyruvate => Acetyl-CoA. Pyruvate + CoA + NAD+ <=> Acetyl-CoA + CO2 + NADH + H+ (R00209, EC 1.2.1.104). Catalysed by pyruvate dehydrogenase E1 component subunit alpha: pdhA; pyruvate dehydrogenase E1 component subunit beta: CPS0A_0524; dihydrolipoyl dehydrogenase: lpdA (CPS0A_1012); pyruvate dehydrogenase E2 component (dihydrolipoyllysine-residue acetyltransferase): CPS0A_0523.
4. Enzyme N6-(dihydrolipoyl)lysine <=> Enzyme N6-(lipoyl)lysine. Enzyme N6-(dihydrolipoyl)lysine + NAD+ <=> Enzyme N6-(lipoyl)lysine + NADH + H+ (R07618, EC 1.8.1.4). Catalysed by dihydrolipoyl dehydrogenase: lpdA.

Further reactions
  Oxaloacetate <=> (S)-Malate. (S)-Malate + NAD+ <=> Oxaloacetate + NADH + H+ (R00342, EC 1.1.1.37). Catalysed by malate dehydrogenase: CPS0A_0797.
  Phosphoenolpyruvate => Pyruvate. ATP + Pyruvate <=> ADP + Phosphoenolpyruvate (R00200, EC 2.7.1.40). Catalysed by pyruvate kinase: pyk (CPS0A_0736).
  Acetyl-CoA => Malonyl-CoA. ATP + Acetyl-CoA + HCO3- <=> ADP + Orthophosphate + Malonyl-CoA (R00742, EC 6.4.1.2). Catalysed by acetyl-CoA carboxylase, biotin carboxylase subunit: accC (CPS0A_0606); acetyl-CoA carboxylase carboxyl transferase subunit alpha: accA (CPS0A_0418); acetyl-CoA carboxylase carboxyl transferase subunit beta: accD (CPS0A_0381); acetyl-CoA carboxylase biotin carboxyl carrier protein: accB (CPS0A_0605).
  Phosphoenolpyruvate => Pyruvate. Nucleoside triphosphate + Pyruvate <=> NDP + Phosphoenolpyruvate (R02320, EC 2.7.1.40). Catalysed by pyruvate kinase: pyk.
  Oxaloacetate <=> Phosphoenolpyruvate. GTP + Oxaloacetate <=> GDP + Phosphoenolpyruvate + CO2 (R00431, EC 4.1.1.32). Catalysed by phosphoenolpyruvate carboxykinase (GTP): CPS0A_0993.
  Oxaloacetate <=> Phosphoenolpyruvate. ITP + Oxaloacetate <=> IDP + Phosphoenolpyruvate + CO2 (R00726, EC 4.1.1.32). Catalysed by phosphoenolpyruvate carboxykinase (GTP): CPS0A_0993.
  (S)-Malate <=> Fumarate. (S)-Malate <=> Fumarate + H2O (R01082, EC 4.2.1.2). Catalysed by fumarate hydratase, class II: fumC (CPS0A_0812).

Name of this pathway: Pyruvate metabolism - Chlamydia psittaci 01DC11
KEGG pathway chs00620
Class: Metabolism > Carbohydrate metabolism

Modules complete in this genome
  Pyruvate oxidation, pyruvate => acetyl-CoA (M00307)
